Pyrimidine metabolism in Parabacteroides sp. HGS0025
Subsystem of 1078087.0 (lanl/friendlyNets), a genome-scale metabolic model of Parabacteroides sp. HGS0025. It holds 47 reactions and 28 genes.
The model file names no subsystems; reactions are grouped by the subsystem or pathway that their identifiers have in BiGG, VMH, KEGG or MetaCyc, so a group may be only a fragment of its pathway.

1. ATP:CMP phosphotransferase (rxn00364_c0), EC 2.7.4.14, 2.7.4.25
   ATP + CMP + H+ <-> ADP + CDP  (cytosol)
   Genes: KKB52345.1 or KKB52000.1

2. ATP:CDP phosphotransferase (rxn00409_c0), EC 2.7.4.6
   ATP + CDP <-> ADP + CTP  (cytosol)
   Genes: KKB52877.1

3. 2'-Deoxyuridine 5'-triphosphate:oxydized-thioredoxin 2'-oxidoreductase (rxn05235_c0), EC 1.17.4.2
   trdrd + CTP -> trdox + H2O + dCTP  (cytosol)
   Genes: KKB54410.1

4. ATP:dCDP phosphotransferase (rxn01673_c0), EC 2.7.4.6
   dCDP + ATP <-> dCTP + ADP  (cytosol)
   Genes: KKB52877.1

5. dCTP:cytidine 5'-phosphotransferase (rxn01705_c0), EC 2.7.1.48
   Cytidine + dCTP <-> CMP + H+ + dCDP  (cytosol)
   Genes: KKB47154.1

6. ATP:dCMP phosphotransferase (rxn01219_c0), EC 2.7.4.14, 2.7.4.25
   dCMP + ATP + H+ <-> ADP + dCDP  (cytosol)
   Genes: KKB52345.1 or KKB52000.1

7. dCTP:uridine 5'-phosphotransferase (rxn01674_c0), EC 2.7.1.48
   Uridine + dCTP <-> H+ + UMP + dCDP  (cytosol)
   Genes: KKB47154.1

8. dATP:uridine 5'-phosphotransferase (rxn01129_c0), EC 2.7.1.48
   dATP + Uridine <-> dADP + H+ + UMP  (cytosol)
   Genes: KKB47154.1

9. Uridine 5'-monophosphate phosphohydrolase (rxn00708_c0), EC 3.1.3.5
   H2O + UMP -> Phosphate + Uridine  (cytosol)
   Genes: KKB46267.1

10. dTTP:uridine 5'-phosphotransferase (rxn01516_c0), EC 2.7.1.48
   Uridine + TTP -> H+ + UMP + dTDP  (cytosol)
   Genes: KKB47154.1

11. dGTP:uridine 5'-phosphotransferase (rxn01370_c0), EC 2.7.1.48
   dGTP + Uridine <-> H+ + UMP + dGDP  (cytosol)
   Genes: KKB47154.1

12. ATP:UMP phosphotransferase (rxn00119_c0), EC 2.7.4.14, 2.7.4.22, 2.7.4.4
   ATP + H+ + UMP <-> ADP + UDP  (cytosol)
   Genes: KKB46407.1

13. dUTP:uridine 5'-phosphotransferase (rxn01679_c0), EC 2.7.1.48
   Uridine + dUTP <-> H+ + UMP + dUDP  (cytosol)
   Genes: KKB47154.1

14. dUTP:cytidine 5'-phosphotransferase (rxn01706_c0), EC 2.7.1.48
   dUTP + Cytidine <-> dUDP + CMP + H+  (cytosol)
   Genes: KKB47154.1

15. ATP:dUDP phosphotransferase (rxn01678_c0), EC 2.7.4.6
   ATP + dUDP <-> ADP + dUTP  (cytosol)
   Genes: KKB52877.1

16. dUTP nucleotidohydrolase (rxn01519_c0), EC 3.6.1.19, 3.6.1.23
   H2O + dUTP -> PPi + 2 H+ + dUMP  (cytosol)
   Genes: KKB47142.1

17. 2'-Deoxyuridine 5'-monophosphate phosphohydrolase (rxn01521_c0), EC 3.1.3.5
   H2O + dUMP -> Phosphate + Deoxyuridine  (cytosol)
   Genes: KKB46267.1 or KKB46267.1

18. deoxyuridine:orthophosphate 2-deoxy-D-ribosyltransferase (rxn01799_c0), EC 2.4.2.1, 2.4.2.23, 2.4.2.3
   Phosphate + Deoxyuridine <-> Uracil + deoxyribose-1-phosphate  (cytosol)
   Genes: KKB51804.1 or KKB45255.1

19. 5,6-Dihydrouracil:NAD+ oxidoreductase (rxn00719_c0), EC 1.3.1.1
   Hydrouracil + NAD <-> Uracil + NADH + H+  (cytosol)
   Genes: KKB46150.1

20. UMP:diphosphate phospho-alpha-D-ribosyltransferase (rxn00711_c0), EC 2.4.2.9
   Uracil + PRPP -> PPi + H+ + UMP  (cytosol)
   Genes: KKB49920.1

21. 5,10-Methylenetetrahydrofolate:dUMP C-methyltransferase (rxn01520_c0), EC 2.1.1.45
   5-10-Methylenetetrahydrofolate + dUMP -> dTMP + Dihydrofolate  (cytosol)
   Genes: KKB52356.1

22. Thymidylate 5'-phosphohydrolase (rxn01145_c0), EC 3.1.3.35, 3.1.3.5
   dTMP + H2O -> Phosphate + Thymidine  (cytosol)
   Genes: KKB46267.1

23. ATP:dTMP phosphotransferase (rxn01513_c0), EC 2.7.4.12, 2.7.4.13, 2.7.4.9
   ATP + H+ + dTMP -> ADP + dTDP  (cytosol)

24. ATP:dTDP phosphotransferase (rxn01512_c0), EC 2.7.4.6
   ATP + dTDP <-> ADP + TTP  (cytosol)
   Genes: KKB52877.1

25. dTTP:cytidine 5'-phosphotransferase (rxn01515_c0), EC 2.7.1.48
   TTP + Cytidine -> CMP + H+ + dTDP  (cytosol)
   Genes: KKB47154.1

26. dGTP:cytidine 5'-phosphotransferase (rxn01510_c0), EC 2.7.1.48
   dGTP + Cytidine <-> CMP + H+ + dGDP  (cytosol)
   Genes: KKB47154.1

27. UTP:uridine 5'-phosphotransferase (rxn00712_c0), EC 2.7.1.48
   UTP + Uridine -> UDP + H+ + UMP  (cytosol)
   Genes: KKB47154.1

28. dATP:cytidine 5'-phosphotransferase (rxn01128_c0), EC 2.7.1.48
   dATP + Cytidine <-> CMP + H+ + dADP  (cytosol)
   Genes: KKB47154.1

29. NADPH:oxidized-thioredoxin oxidoreductase (rxn05289_c0), EC 1.6.4.5, 1.8.1.9
   NADPH + H+ + trdox <-> NADP + trdrd  (cytosol)
   Genes: KKB52604.1

30. 2'-Deoxyuridine 5'-triphosphate:oxydized-thioredoxin 2'-oxidoreductase (rxn05236_c0), EC 1.17.4.2
   UTP + trdrd -> H2O + dUTP + trdox  (cytosol)
   Genes: KKB54410.1

31. CTP diphosphohydrolase (diphosphate-forming) (rxn00367_c0), EC 3.6.1.-, 3.6.1.65, 3.6.1.8
   H2O + CTP -> PPi + CMP + 2 H+  (cytosol)
   Genes: KKB52448.1

32. ATP:2'-deoxy-5-hydroxymethylcytidine-5'-diphosphate phosphotransferase (rxn00107_c0), EC 2.7.4.6
   2'-Deoxy-5-hydroxymethylcytidine-5'-diphosphate + ATP -> 2'-Deoxy-5-hydroxymethylcytidine-5'-triphosphate + ADP  (cytosol)
   Genes: KKB52877.1

33. 2'-Deoxycytidine 5'-monophosphate phosphohydrolase (rxn01218_c0), EC 3.1.3.-, 3.1.3.5
   H2O + dCMP -> Deoxycytidine + Phosphate  (cytosol)
   Genes: KKB46267.1

34. Deoxycytidine aminohydrolase (rxn01800_c0), EC 3.5.4.14, 3.5.4.5
   H2O + H+ + Deoxycytidine -> NH3 + Deoxyuridine  (cytosol)
   Genes: KKB45277.1

35. dCMP aminohydrolase (rxn01217_c0), EC 3.5.4.12
   H2O + H+ + dCMP -> dUMP + NH3  (cytosol)
   Genes: KKB46129.1

36. (S)-Dihydroorotate amidohydrolase (rxn01465_c0), EC 3.5.2.3
   S-Dihydroorotate + H2O <-> N-Carbamoyl-L-aspartate + H+  (cytosol)
   Genes: KKB51978.1

37. Cytidine-5'-monophosphate phosphohydrolase (rxn00363_c0), EC 3.1.3.5, 3.1.3.91
   H2O + CMP -> Phosphate + Cytidine  (cytosol)
   Genes: KKB46267.1

38. Cytidine aminohydrolase (rxn01368_c0), EC 3.5.4.5
   H2O + H+ + Cytidine -> NH3 + Uridine  (cytosol)
   Genes: KKB45277.1

39. hydrogen-carbonate:L-glutamine amido-ligase (ADP-forming, carbamate-phosphorylating) (rxn00414_c0), EC 6.3.5.5
   H2O + 2 ATP + L-Glutamine + H2CO3 -> 2 ADP + Phosphate + L-Glutamate + 2 H+ + Carbamoylphosphate  (cytosol)
   Genes: (KKB54426.1 or KKB49795.1) and KKB49796.1

40. Carbamoyl-phosphate:L-aspartate carbamoyltransferase (rxn01018_c0), EC 2.1.3.2
   L-Aspartate + Carbamoylphosphate -> Phosphate + H+ + N-Carbamoyl-L-aspartate  (cytosol)
   Genes: KKB51920.1 or KKB51921.1

41. (S)-dihydroorotate:NAD+ oxidoreductase (rxn01361_c0), EC 1.3.1.14, 1.3.3.2
   NAD + S-Dihydroorotate <-> NADH + H+ + Orotate  (cytosol)
   Genes: KKB51676.1 or KKB51675.1

42. Orotidine-5'-phosphate:diphosphate phospho-alpha-D-ribosyl-transferase (rxn01362_c0), EC 2.4.2.10
   Orotate + PRPP -> PPi + H+ + Orotidylic acid  (cytosol)
   Genes: KKB52299.1

43. orotidine-5'-phosphate carboxy-lyase (UMP-forming) (rxn00710_c0), EC 4.1.1.23
   Orotidylic acid + H+ -> UMP + CO2  (cytosol)
   Genes: KKB45272.1

44. ATP:UDP phosphotransferase (rxn00117_c0), EC 2.7.4.6
   ATP + UDP <-> ADP + UTP  (cytosol)
   Genes: KKB52877.1

45. Uridine triphosphate pyrophosphohydrolase (rxn00463_c0), EC 3.6.1.19, 3.6.1.8
   H2O + UTP -> PPi + 2 H+ + UMP  (cytosol)
   Genes: KKB52448.1

46. UTP:L-glutamine amido-ligase (ADP-forming) (rxn00412_c0), EC 6.3.4.2
   H2O + ATP + L-Glutamine + UTP -> ADP + Phosphate + L-Glutamate + CTP + 2 H+  (cytosol)
   Genes: KKB50184.1

47. UTP:ammonia ligase(ADP-forming) (rxn00410_c0), EC 6.3.4.2
   ATP + NH3 + UTP -> ADP + Phosphate + CTP + 2 H+  (cytosol)
   Genes: KKB50184.1